One subsystem of Gut microbiome atlas model msp_0360, a genome-scale metabolic model of [Clostridium] asparagiforme == lavalense (metagenomic species pangenome msp_0360): 3 reactions.
The model file names no subsystems; reactions are grouped by the subsystem or pathway that their identifiers have in BiGG, VMH, KEGG or MetaCyc, so a group may be only a fragment of its pathway.

- H+ + 4-Hydroxybenzoate → CO2 + Phenol in the cytosol. 4-Hydroxybenzoate carboxy-lyase (EC 4.1.1.61), no gene assigned.
- NADPH + H+ + Chinone → NADP + Quinol in the cytosol. NADPH:p-benzoquinone oxidoreductase (EC 1.6.5.6, 1.6.5.2), no gene assigned.
- H2O + Benzamide → NH3 + Benzoate in the cytosol. Acylamide aminohydrolase (EC 3.5.1.4), no gene assigned.

Subsystem: Aminobenzoate degradation